Pathway: Valine, leucine and isoleucine degradation - Streptococcus pneumoniae JJA (serotype 14)
KEGG pathway sjj00280
Organism: Streptococcus pneumoniae JJA (serotype 14) (Prokaryotes > Bacteria > Bacilli > Streptococcus)
Projected from a reference pathway through KEGG orthologs, so not all of it need apply to this organism.
Class: Metabolism > Amino acid metabolism

Reactions:
L-Leucine <=> 4-Methyl-2-oxopentanoate. L-Leucine + 2-Oxoglutarate <=> 4-Methyl-2-oxopentanoate + L-Glutamate (R01090, EC 2.6.1.42). Catalysed by branched-chain amino acid aminotransferase: ilvE (SPJ_0793).
Enzyme N6-(dihydrolipoyl)lysine => Enzyme N6-(lipoyl)lysine. Enzyme N6-(dihydrolipoyl)lysine + NAD+ <=> Enzyme N6-(lipoyl)lysine + NADH + H+ (R07618, EC 1.8.1.4). Catalysed by dihydrolipoyl dehydrogenase: lpdA (SPJ_1080).
Acetyl-CoA + Acetoacetyl-CoA => (S)-3-Hydroxy-3-methylglutaryl-CoA. (S)-3-Hydroxy-3-methylglutaryl-CoA + CoA <=> Acetyl-CoA + H2O + Acetoacetyl-CoA (R01978, EC 2.3.3.10). Catalysed by hydroxymethylglutaryl-CoA synthase: SPJ_1622.
L-Valine <=> 3-Methyl-2-oxobutanoic acid. L-Valine + 2-Oxoglutarate <=> 3-Methyl-2-oxobutanoic acid + L-Glutamate (R01214, EC 2.6.1.42). Catalysed by branched-chain amino acid aminotransferase: ilvE.
L-Isoleucine <=> (S)-3-Methyl-2-oxopentanoic acid. L-Isoleucine + 2-Oxoglutarate <=> (S)-3-Methyl-2-oxopentanoic acid + L-Glutamate (R02199, EC 2.6.1.42). Catalysed by branched-chain amino acid aminotransferase: ilvE.
